Nitrogen metabolism in Bacillus cereus str Schrouff
Subsystem of AGORA2 Bacillus cereus str Schrouff, a genome-scale metabolic model of Bacillus cereus str Schrouff, version 2.01. It holds 6 reactions and 5 genes.

reaction | equation | compartment | EC | gene rule | PMID
carbamate hydro-lyase | Cyanate + Water → Carbamate | cytosol | 4.2.1.104 | IAW_RS22365 or WP_033669095.1 | -
carbamate hydro-lyase | Carbamate + 2 proton ⇌ Carbon dioxide + Ammonium | cytosol | 4.2.1.104 | IAW_RS22365 or WP_033669095.1 | -
Cyanate C-N-lyase | Cyanate + proton + Bicarbonate ⇌ Carbamate + Carbon dioxide | cytosol | - | WP_033669095.1 or IAW_RS22365 | -
NADH:hydroxylamine oxidoreductase | Water + Nicotinamide adenine dinucleotide + Ammonium ⇌ 2 proton + Hydroxylamine + Nicotinamide adenine dinucleotide - reduced | cytosol | - | WP_002082429.1 or IAW_RS07740 | -
nitric oxide dioxygenase | Nicotinamide adenine dinucleotide - reduced + 2 Nitric oxide + 2 O2 → proton + Nicotinamide adenine dinucleotide + 2 Nitrate | cytosol | 1.14.12.17 | 718221.3.3503_87.peg | -
nitric oxide dioxygenase | Nicotinamide adenine dinucleotide phosphate - reduced + 2 Nitric oxide + 2 O2 → proton + Nicotinamide adenine dinucleotide phosphate + 2 Nitrate | cytosol | 1.14.12.17 | 718221.3.3503_87.peg | -